BI_AH_community (m-3-lab/giFBA): Arginine and proline metabolism
Organism: Bifidobacterium longum subsp. infantis ATCC 15697 = JCM 1222 = DSM 20088
29 reactions and 26 genes.
The model file names no subsystems; reactions are grouped by the subsystem or pathway that their identifiers have in BiGG, VMH, KEGG or MetaCyc, so a group may be only a fragment of its pathway.

1. Aminobutyraldehyde Dehydrogenase, EC 1.2.1.-, 1.2.1.19, 1.2.1.3
   4-Aminobutanal + H2O + NAD+ → 4-Aminobutanoate + 2 H+ + NADH  (c__BI)
   Genes: 391904.5.peg.1971

2. 4-Aminobutyraldehyde:nad[c]+ oxidoreductase, EC 1.2.1.3
   4-Aminobutanal + H2O + NADP+ ⇌ 4-Aminobutanoate + 2 H+ + NADPH  (c__BI)
   Genes: 391904.5.peg.1971

3. N-acetylornithine carbamoyltransferase, EC 2.1.3.9
   N(2)-acetyl-L-ornithine + Carbamoyl phosphate → N-Acetyl-L-citrulline + phosphate  (c__BI)
   Genes: 391904.8.peg.1948

4. Acetylornithine deacetylase, reversible, EC 3.5.1.14, 3.5.1.16
   N(2)-acetyl-L-ornithine + H2O ⇌ Ornithine + Acetate  (c__BI)
   Genes: 391904.8.1949_8.peg

5. ornithine carbamoyltransferase, EC 2.1.3.3
   Carbamoyl phosphate + Ornithine ⇌ L-citrulline + H+ + phosphate  (c__BI)
   Genes: 391904.8.1948_21.peg

6. acetylornithine transaminase, EC 2.6.1.11
   2-Oxoglutarate + N(2)-acetyl-L-ornithine ⇌ 2-acetamido-5-oxopentanoate + L-glutamate  (c__BI)
   Genes: 391904.8.1952_7.peg

7. N-acetyl-g-glutamyl-phosphate reductase, EC 1.2.1.38
   2-acetamido-5-oxopentanoate + NADP+ + phosphate ⇌ N-acetyl-L-gamma-glutamyl phosphate(3-) + H+ + NADPH  (c__BI)
   Genes: 391904.8.1950.peg

8. N-acetylglutamate synthase, EC 2.3.1.1
   L-glutamate + Acetyl-CoA → N-acetyl-L-glutamate(2-) + CoA + H+  (c__BI)
   Genes: 391904.8.1951_19_1.peg or 391904.8.1951_19_1.peg

9. acetylglutamate kinase, EC 2.7.2.8
   N-acetyl-L-glutamate(2-) + ATP → N-acetyl-L-gamma-glutamyl phosphate(3-) + ADP  (c__BI)
   Genes: 391904.8.1951_19_1.peg

10. glutamate 5-kinase, EC 2.7.2.11
   ATP + L-glutamate → ADP + L-Glutamate 5-phosphate  (c__BI)
   Genes: 391904.8.2373.peg

11. Glutamate-5-semialdehyde dehydrogenase, reversible, EC 1.2.1.41
   L-Glutamate 5-phosphate + H+ + NADPH ⇌ L-Glutamate 5-semialdehyde + NADP+ + phosphate  (c__BI)
   Genes: 391904.8.1918.peg

12. L-Glutamate 5-Semialdehyde Dehydratase (Spontaneous)
   L-Glutamate 5-semialdehyde → 1-Pyrroline-5-carboxylate + H2O + H+  (c__BI)

13. L-ProlineNADP+ 5-oxidoreductase, EC 1.5.1.2
   NADP+ + L-proline ⇌ 1-Pyrroline-5-carboxylate + 2 H+ + NADPH  (c__BI)
   Genes: 391904.5.peg.1697 or 391904.5.peg.745

14. L-ProlineNAD+ 5-Oxidoreductase, EC 1.5.1.2, 1.5.99.8
   NAD+ + L-proline → 1-Pyrroline-5-carboxylate + 2 H+ + NADH  (c__BI)
   Genes: 391904.5.peg.1697 or 391904.5.peg.745

15. N-acetylornithine carbamoyltransferase, EC 2.1.3.9
   N(2)-acetyl-L-ornithine + Carbamoyl phosphate → N-Acetyl-L-citrulline + phosphate  (c__AH)
   Genes: 411469.3.peg.1069 or 411469.3.peg.1468

16. Acetylornithine deacetylase, reversible, EC 3.5.1.14, 3.5.1.16
   N(2)-acetyl-L-ornithine + H2O ⇌ Ornithine + Acetate  (c__AH)
   Genes: 411469.3.1618_8.peg or 411469.3.2148_8.peg

17. ornithine carbamoyltransferase, EC 2.1.3.3
   Carbamoyl phosphate + Ornithine ⇌ L-citrulline + H+ + phosphate  (c__AH)
   Genes: 411469.3.1069_21.peg or 411469.3.1468_21.peg

18. Ornithine Decarboxylase, EC 4.1.1.17
   H+ + Ornithine → Putrescine + CO2  (c__AH)
   Genes: 411469.3.peg.526

19. ornithine transacetylase, EC 2.3.1.35
   N(2)-acetyl-L-ornithine + L-glutamate ⇌ N-acetyl-L-glutamate(2-) + Ornithine  (c__AH)
   Genes: 411469.3.1467_17.peg or 411469.3.1472_17.peg

20. acetylglutamate kinase, EC 2.7.2.8
   N-acetyl-L-glutamate(2-) + ATP → N-acetyl-L-gamma-glutamyl phosphate(3-) + ADP  (c__AH)
   Genes: 411469.3.1616_19_1.peg

21. N-acetyl-g-glutamyl-phosphate reductase, EC 1.2.1.38
   2-acetamido-5-oxopentanoate + NADP+ + phosphate ⇌ N-acetyl-L-gamma-glutamyl phosphate(3-) + H+ + NADPH  (c__AH)
   Genes: 411469.3.1617_5.peg

22. acetylornithine transaminase, EC 2.6.1.11
   N(2)-acetyl-L-ornithine + 2-Oxoglutarate ⇌ 2-acetamido-5-oxopentanoate + L-glutamate  (c__AH)
   Genes: 411469.3.1615_7.peg

23. N-acetylglutamate synthase, EC 2.3.1.1
   Acetyl-CoA + L-glutamate → N-acetyl-L-glutamate(2-) + CoA + H+  (c__AH)
   Genes: 411469.3.1616_19_1.peg or 411469.3.1616_19_1.peg

24. glutamate 5-kinase, EC 2.7.2.11
   ATP + L-glutamate → ADP + L-Glutamate 5-phosphate  (c__AH)
   Genes: 411469.3.1196.peg

25. Glutamate-5-semialdehyde dehydrogenase, reversible, EC 1.2.1.41
   L-Glutamate 5-phosphate + H+ + NADPH ⇌ L-Glutamate 5-semialdehyde + NADP+ + phosphate  (c__AH)
   Genes: 411469.3.1197.peg

26. L-Glutamate 5-Semialdehyde Dehydratase (Spontaneous)
   L-Glutamate 5-semialdehyde → 1-Pyrroline-5-carboxylate + H2O + H+  (c__AH)

27. L-ProlineNADP+ 5-oxidoreductase, EC 1.5.1.2
   NADP+ + L-proline ⇌ 1-Pyrroline-5-carboxylate + 2 H+ + NADPH  (c__AH)
   Genes: 411469.3.peg.730

28. arginine decarboxylase, EC 4.1.1.19
   L-arginine + H+ → agmatinium(2+) + CO2  (c__AH)
   Genes: 411469.3.peg.526

29. L-ProlineNAD+ 5-Oxidoreductase, EC 1.5.1.2, 1.5.99.8
   NAD+ + L-proline → 1-Pyrroline-5-carboxylate + 2 H+ + NADH  (c__AH)
   Genes: 411469.3.peg.730

Genes: 391904.5.peg.1971, 391904.8.1951_19_1.peg, 391904.8.peg.1948, 391904.8.1949_8.peg, 391904.8.1952_7.peg, 391904.8.1950.peg, 391904.8.1918.peg, 391904.8.2373.peg, 391904.8.1948_21.peg, 391904.5.peg.1697, 391904.5.peg.745, 411469.3.1616_19_1.peg, 411469.3.peg.1069, 411469.3.peg.1468, 411469.3.1618_8.peg, 411469.3.2148_8.peg, 411469.3.1615_7.peg, 411469.3.1617_5.peg, 411469.3.peg.526, 411469.3.1197.peg, 411469.3.1196.peg, 411469.3.1069_21.peg, 411469.3.1468_21.peg, 411469.3.1467_17.peg, 411469.3.1472_17.peg, 411469.3.peg.730